Biotin metabolism in Salmonella enterica subsp enterica serovar Agona str 51 E 09
Subsystem of AGORA2 Salmonella enterica subsp enterica serovar Agona str 51 E 09, a genome-scale metabolic model of Salmonella enterica subsp enterica serovar Agona str 51 E 09, version 2.01. It holds 19 reactions and 13 genes.

1. 8-amino-7-oxononanoate synthase, EC 2.3.1.47
   L-alanine + proton + Pimeloyl-CoA <-> 8-Amino-7-oxononanoate + Carbon dioxide + Coenzyme A  (cytosol)

2. adenosylmethionine-8-amino-7-oxononanoate transaminase, EC 2.6.1.62
   8-Amino-7-oxononanoate + S-Adenosyl-L-methionine <-> S-Adenosyl-4-methylthio-2-oxobutanoate + 7,8-Diaminononanoate  (cytosol)
   Genes: 1265628.3.4120.peg

3. dethiobiotin synthase, EC 6.3.3.3
   ATP + Carbon dioxide + 7,8-Diaminononanoate -> ADP + Dethiobiotin + 3 proton + hydrogenphosphate  (cytosol)
   Genes: 1265628.3.2728.peg or 1265628.3.4116.peg

4. Biotin synthase, EC 2.8.1.6
   S-Adenosyl-L-methionine + Dethiobiotin + Sulfur -> Biotin + 5-Deoxyadenosine + proton + L-methionine  (cytosol)
   Genes: 1265628.3.4119.peg

5. Biotin-amide amidohydrolase
   Biotin amide + Water <-> Biotin + Ammonium  (cytosol)
   Genes: WP_000789870.1 or SA51_RS19535

6. Biotin sulfoxide reductase, EC 1.-.-.-
   d-biotin d-sulfoxide + proton + Nicotinamide adenine dinucleotide - reduced -> Biotin + Water + Nicotinamide adenine dinucleotide  (cytosol)
   Genes: SA51_RS27925 or WP_000148467.1

7. Biotin sulfoxide reductase, EC 1.-.-.-
   d-biotin d-sulfoxide + proton + Nicotinamide adenine dinucleotide phosphate - reduced -> Biotin + Water + Nicotinamide adenine dinucleotide phosphate  (cytosol)
   Genes: WP_000148467.1 or SA51_RS27925

8. biotin-carboxyl-carrier-protein:carbon-dioxide ligase (ADP-forming)
   Holocarboxylase (biotin covalent bound to Lys residue of apoC) + ATP + Bicarbonate -> ADP + Carboxybiotin-carboxyl-carrier protein + proton + hydrogenphosphate  (cytosol)
   Genes: (SA51_RS13030 and SA51_RS13025 and unknown gene and SA51_RS16630) or WP_000815602.1

9. Biotinidase (Biotin), EC 3.5.1.12
   Biocytin + Water -> Biotin + L-lysine  (cytosol)
   Genes: WP_000789870.1 or SA51_RS19535

10. Malonyl-CoA methyltransferase BioC, EC 2.1.1.197
   S-Adenosyl-L-methionine + Malonyl-CoA -> S-Adenosyl-L-homocysteine + Malonyl-CoA methyl ester  (cytosol)

11. Malonyl-CoA condensation catalyzed by FabH
   proton + Malonyl-[acyl-carrier protein] + Malonyl-CoA methyl ester -> 3-ketoglutaryl-ACP methyl ester + Carbon dioxide + Coenzyme A  (cytosol)

12. 3-ketoacyl-ACP-reductase (FabG)
   3-ketoglutaryl-ACP methyl ester + proton + Nicotinamide adenine dinucleotide phosphate - reduced -> 3-hydroxyglutaryl-ACP methyl ester + Nicotinamide adenine dinucleotide phosphate  (cytosol)

13. 3-hydroxyacyl-ACP-dehydratase (FabZ)
   3-hydroxyglutaryl-ACP methyl ester -> Enoylglutaryl-ACP methyl ester + Water  (cytosol)

14. Enoyl-ACP-reductase (FabI)
   Enoylglutaryl-ACP methyl ester + proton + Nicotinamide adenine dinucleotide phosphate - reduced -> Glutaryl-ACP methyl ester + Nicotinamide adenine dinucleotide phosphate  (cytosol)

15. Glutaryl-ACP condensation catalyzed by FabB or FabF
   Glutaryl-ACP methyl ester + proton + Malonyl-[acyl-carrier protein] -> 3-ketopimeloyl-ACP methyl ester + acyl carrier protein + Carbon dioxide  (cytosol)

16. 3-ketoacyl-ACP-reductase (FabG)
   3-ketopimeloyl-ACP methyl ester + proton + Nicotinamide adenine dinucleotide phosphate - reduced -> 3-hydroxypimeloyl-ACP methyl ester + Nicotinamide adenine dinucleotide phosphate  (cytosol)

17. 3-hydroxyacyl-ACP-dehydratase (FabZ)
   3-hydroxypimeloyl-ACP methyl ester -> Enoylpimeloyl-ACP methyl ester + Water  (cytosol)

18. Enoyl-ACP-reductase (FabI)
   Enoylpimeloyl-ACP methyl ester + proton + Nicotinamide adenine dinucleotide phosphate - reduced -> Nicotinamide adenine dinucleotide phosphate + Pimeloyl-ACP methyl ester  (cytosol)

19. Cleavage of ester from pimeloyl-ACP methyl ester (BioH), EC 3.1.1.85
   Water + Pimeloyl-ACP methyl ester -> proton + methanol + Pimeloyl-ACP  (cytosol)
   Genes: 1265628.3.4135_4.peg